RNA polymerase - Bradyrhizobium sp. 62B
KEGG pathway bray03020
Organism: Bradyrhizobium sp. 62B (Prokaryotes > Bacteria > Alphaproteobacteria > Bradyrhizobium)
Genes are placed on KEGG's reference pathway by orthology. The organism may not use every step.
Only part of this genome's gene assignments is listed here.
Class: Genetic Information Processing > Transcription

Genes:
  ML401_19895: DNA-directed RNA polymerase subunit alpha [K03040; EC 2.7.7.6]
  rpoB (ML401_20065): DNA-directed RNA polymerase subunit beta [K03043; EC 2.7.7.6]
  rpoC (ML401_20060): DNA-directed RNA polymerase subunit beta' [K03046; EC 2.7.7.6]
  rpoZ (ML401_13775): DNA-directed RNA polymerase subunit omega [K03060; EC 2.7.7.6]
